SR_LR_Cellulose (itsamit/BovineGut): Vitamin B6 metabolism
Organism: an organism or community that the file does not name
16 reactions and 11 genes.
The model file names no subsystems; reactions are grouped by the subsystem or pathway that their identifiers have in BiGG, VMH, KEGG or MetaCyc, so a group may be only a fragment of its pathway.

- D-Erythrose4-phosphate + H2O + NAD -> 4-Phosphoerythronate + NADH + 2 H+ in the c0sr. D-erythrose 4-phosphate:NAD+ oxidoreductase (EC 1.2.1.72), encoded by fig|6666666.1104745.peg.130.
- 4-(Phosphonooxy)-threonine + NAD <-> NADH + H+ + 2-Amino-3-oxo-4-phosphonooxybutyrate in the c0sr. NAD-dependent threonine 4-phosphate dehydrogenase (EC 1.1.1.262), encoded by fig|6666666.1104745.peg.246 or fig|6666666.1104745.peg.246.
- 2-Amino-3-oxo-4-phosphonooxybutyrate + H+ -> 3-Amino-2-oxopropyl phosphate + CO2 in the c0sr. rxn05116, encoded by fig|6666666.1104745.peg.246.
- Pyridoxal + ATP <-> Pyridoxal phosphate + ADP + H+ in the c0sr. ATP:pyridoxal 5'-phosphotransferase (EC 2.7.1.35), encoded by fig|6666666.1104745.peg.1572 or fig|6666666.1104745.peg.603.
- H2O + 4-(Phosphonooxy)-threonine -> 4-Hydroxy-L-threonine + Phosphate in the c0sr. O-Phospho-4-hydroxy-L-threonine phospho-lyase (adding water) (EC 4.2.3.1), encoded by fig|6666666.1104745.peg.359.
- Pyridoxol + ATP <-> Pyridoxine phosphate + ADP + H+ in the c0sr. ATP pyridoxine 5 phosphotransferase (EC 2.7.1.-, 2.7.1.35), encoded by fig|6666666.1104745.peg.1572 or fig|6666666.1104745.peg.603.
- PM + ATP <-> Pyridoxamine phosphate + ADP + H+ in the c0sr. ATP:pyridoxal 5'-phosphotransferase (EC 2.7.1.35), encoded by fig|6666666.1104745.peg.1572 or fig|6666666.1104745.peg.603.
- 2-Oxoglutarate + 4-(Phosphonooxy)-threonine <-> 2-Oxo-3-hydroxy-4-phosphobutanoate + L-Glutamate in the c0sr. O-Phospho-4-hydroxy-L-threonine:2-oxoglutarate aminotransferase (EC 2.6.1.52), encoded by fig|6666666.1104745.peg.1241.
- L-Glutamine + D-Ribulose5-phosphate + Glyceraldehyde3-phosphate -> L-Glutamate + Pyridoxal phosphate + 3 H2O + Phosphate + H+ in the c0sr. Pyridoxal 5 phosphate synthase, encoded by unknown gene.
- D-Erythrose4-phosphate + H2O + NAD -> 4-Phosphoerythronate + NADH + 2 H+ in the c0lr. D-erythrose 4-phosphate:NAD+ oxidoreductase (EC 1.2.1.72), encoded by fig|6666666.1104740.peg.468.
- Pyridoxal + ATP <-> Pyridoxal phosphate + ADP + H+ in the c0lr. ATP:pyridoxal 5'-phosphotransferase (EC 2.7.1.35), encoded by fig|6666666.1104740.peg.552 or fig|6666666.1104740.peg.1368.
- 4-(Phosphonooxy)-threonine + H2O -> 4-Hydroxy-L-threonine + Phosphate in the c0lr. O-Phospho-4-hydroxy-L-threonine phospho-lyase (adding water) (EC 4.2.3.1), encoded by fig|6666666.1104740.peg.1366.
- Pyridoxol + ATP <-> Pyridoxine phosphate + ADP + H+ in the c0lr. ATP pyridoxine 5 phosphotransferase (EC 2.7.1.-, 2.7.1.35), encoded by fig|6666666.1104740.peg.552 or fig|6666666.1104740.peg.1368.
- PM + ATP <-> Pyridoxamine phosphate + ADP + H+ in the c0lr. ATP:pyridoxal 5'-phosphotransferase (EC 2.7.1.35), encoded by fig|6666666.1104740.peg.552 or fig|6666666.1104740.peg.1368.
- 2-Oxoglutarate + 4-(Phosphonooxy)-threonine <-> 2-Oxo-3-hydroxy-4-phosphobutanoate + L-Glutamate in the c0lr. O-Phospho-4-hydroxy-L-threonine:2-oxoglutarate aminotransferase (EC 2.6.1.52), encoded by fig|6666666.1104740.peg.154.
- D-Ribulose5-phosphate + L-Glutamine + Glyceraldehyde3-phosphate -> H+ + Pyridoxal phosphate + 3 H2O + L-Glutamate + Phosphate in the c0lr. Pyridoxal 5 phosphate synthase, encoded by unknown gene.

Genes: fig|6666666.1104745.peg.130, fig|6666666.1104745.peg.246, fig|6666666.1104745.peg.1572, fig|6666666.1104745.peg.603, fig|6666666.1104745.peg.359, fig|6666666.1104745.peg.1241, fig|6666666.1104740.peg.468, fig|6666666.1104740.peg.552, fig|6666666.1104740.peg.1368, fig|6666666.1104740.peg.1366, fig|6666666.1104740.peg.154